# Metabolic pathways - Brachybacterium huguangmaarense (part 2 of 6)
KEGG pathway bhq01100
Organism: Brachybacterium huguangmaarense (Prokaryotes > Bacteria > Actinomycetota > Brachybacterium)
The steps and any description are KEGG's general ones. This genome's genes are matched to them by orthology.

## dTDP-L-Rha biosynthesis, Glc-1P => dTDP-L-Rha (module M00793, complete in this genome)
(4) dTDP-4-dehydro-beta-L-rhamnose <=> dTDP-L-rhamnose. dTDP-L-rhamnose + NADP+ <=> dTDP-4-dehydro-beta-L-rhamnose + NADPH + H+ (R02777, EC 1.1.1.133). Catalysed by dTDP-4-dehydrorhamnose 3,5-epimerase/reductase: BRM3_02270.

## Lipoic acid biosynthesis, plants and bacteria, octanoyl-ACP => dihydrolipoyl-E2/H (module M00881, complete in this genome)
(1) Octanoyl-[acp] <=> [Lipoyl-carrier protein E2]-N6-octanoyl-L-lysine. Octanoyl-[acp] + Lipoyl-carrier protein E2 <=> [Lipoyl-carrier protein E2]-N6-octanoyl-L-lysine + Acyl-carrier protein (R12427, EC 2.3.1.181). Catalysed by lipoyl(octanoyl) transferase: lipB (BRM3_11730).
(2) [Lipoyl-carrier protein E2]-N6-octanoyl-L-lysine <=> Enzyme N6-(dihydrolipoyl)lysine. [Lipoyl-carrier protein E2]-N6-octanoyl-L-lysine + [Fe-S] cluster scaffold protein carrying a [4Fe-4S]2+ cluster + 2 S-Adenosyl-L-methionine + 2 Reduced [2Fe-2S] ferredoxin + 8 H+ <=> Enzyme N6-(dihydrolipoyl)lysine + [Fe-S] cluster scaffold protein + 2 Hydrogen sulfide + 4 Fe2+ + 2 L-Methionine + 2 5'-Deoxyadenosine + 2 Oxidized [2Fe-2S] ferredoxin (R12423, EC 2.8.1.8). Catalysed by lipoyl synthase: lipA (BRM3_11725).
(3) From the substrate of step 1: Octanoyl-[acp] <=> [Glycine cleavage system H]-N6-octanoyl-L-lysine. Octanoyl-[acp] + Glycine cleavage system H <=> [Glycine cleavage system H]-N6-octanoyl-L-lysine + Acyl-carrier protein (R12428, EC 2.3.1.181). Catalysed by lipoyl(octanoyl) transferase: lipB.
(4) [Glycine cleavage system H]-N6-octanoyl-L-lysine <=> Dihydrolipoylprotein. [Glycine cleavage system H]-N6-octanoyl-L-lysine + [Fe-S] cluster scaffold protein carrying a [4Fe-4S]2+ cluster + 2 S-Adenosyl-L-methionine + 2 Reduced [2Fe-2S] ferredoxin + 8 H+ <=> Dihydrolipoylprotein + [Fe-S] cluster scaffold protein + 2 Hydrogen sulfide + 4 Fe2+ + 2 L-Methionine + 2 5'-Deoxyadenosine + 2 Oxidized [2Fe-2S] ferredoxin (R12424, EC 2.8.1.8). Catalysed by lipoyl synthase: lipA.

## Serine biosynthesis, glycerate-3P => serine (module M00020, complete in this genome)
(1) 3-Phospho-D-glycerate <=> 3-Phosphonooxypyruvate. 3-Phospho-D-glycerate + NAD+ <=> 3-Phosphonooxypyruvate + NADH + H+ (R01513, EC 1.1.1.95). Catalysed by D-3-phosphoglycerate dehydrogenase / 2-oxoglutarate reductase: serA (BRM3_10365).
(2) 3-Phosphonooxypyruvate <=> O-Phospho-L-serine. O-Phospho-L-serine + 2-Oxoglutarate <=> 3-Phosphonooxypyruvate + L-Glutamate (R04173, EC 2.6.1.52). Catalysed by phosphoserine aminotransferase: serC (BRM3_13330).
(3) O-Phospho-L-serine <=> L-Serine. O-Phospho-L-serine + H2O <=> L-Serine + Orthophosphate (R00582, EC 3.1.3.3). Catalysed by phosphoserine phosphatase: serB (BRM3_12045).

## C10-C20 isoprenoid biosynthesis, bacteria (module M00364, complete in this genome)
(1) Dimethylallyl diphosphate + Isopentenyl diphosphate <=> Geranyl diphosphate. Dimethylallyl diphosphate + Isopentenyl diphosphate <=> Diphosphate + Geranyl diphosphate (R01658, EC 2.5.1.1). Catalysed by geranylgeranyl diphosphate synthase, type I: BRM3_12915; geranylgeranyl diphosphate synthase, type II: BRM3_09220.
(2) Geranyl diphosphate + Isopentenyl diphosphate <=> trans,trans-Farnesyl diphosphate. Geranyl diphosphate + Isopentenyl diphosphate <=> Diphosphate + trans,trans-Farnesyl diphosphate (R02003, EC 2.5.1.10). Catalysed by geranylgeranyl diphosphate synthase, type I: BRM3_12915; geranylgeranyl diphosphate synthase, type II: BRM3_09220.
(3) trans,trans-Farnesyl diphosphate + Isopentenyl diphosphate <=> Geranylgeranyl diphosphate. trans,trans-Farnesyl diphosphate + Isopentenyl diphosphate <=> Diphosphate + Geranylgeranyl diphosphate (R02061, EC 2.5.1.29). Catalysed by geranylgeranyl diphosphate synthase, type I: BRM3_12915; geranylgeranyl diphosphate synthase, type II: BRM3_09220.

## Arginine biosynthesis, ornithine => arginine (module M00844, complete in this genome)
(1) Carbamoyl phosphate + L-Ornithine <=> L-Citrulline. Carbamoyl phosphate + L-Ornithine <=> Orthophosphate + L-Citrulline (R01398, EC 2.1.3.3). Catalysed by ornithine carbamoyltransferase: argF (BRM3_08070).
(2) L-Citrulline + L-Aspartate <=> N-(L-Arginino)succinate. ATP + L-Citrulline + L-Aspartate <=> AMP + Diphosphate + N-(L-Arginino)succinate (R01954, EC 6.3.4.5). Catalysed by argininosuccinate synthase: BRM3_08080.
(3) N-(L-Arginino)succinate <=> L-Arginine + Fumarate. N-(L-Arginino)succinate <=> Fumarate + L-Arginine (R01086, EC 4.3.2.1). Catalysed by argininosuccinate lyase: argH (BRM3_08085).

## GDP-Man biosynthesis, Fru-6P => GDP-Man (module M01000, complete in this genome)
(1) D-Fructose 6-phosphate <=> D-Mannose 6-phosphate. D-Mannose 6-phosphate <=> D-Fructose 6-phosphate (R00772, EC 5.3.1.8). Catalysed by mannose-6-phosphate isomerase: manA (BRM3_03160).
(2) D-Mannose 6-phosphate <=> D-Mannose 1-phosphate (R01818, EC 5.4.2.8). Catalysed by phosphomannomutase: BRM3_08390, BRM3_08605.
(3) D-Mannose 1-phosphate <=> GDP-mannose. GTP + D-Mannose 1-phosphate <=> Diphosphate + GDP-mannose (R00885, EC 2.7.7.13). Catalysed by mannose-1-phosphate guanylyltransferase: BRM3_08335.

## Cysteine biosynthesis, serine => cysteine (module M00021, complete in this genome)
(1) L-Serine <=> O-Acetyl-L-serine. L-Serine + Acetyl-CoA <=> O-Acetyl-L-serine + CoA (R00586, EC 2.3.1.30). Catalysed by serine O-acetyltransferase: cysE (BRM3_14130).
(2) O-Acetyl-L-serine + Hydrogen sulfide <=> L-Cysteine. O-Acetyl-L-serine + Hydrogen sulfide <=> L-Cysteine + Acetate (R00897, EC 2.5.1.47). Catalysed by cysteine synthase: BRM3_04650, cysK (BRM3_14125).

## Phosphate acetyltransferase-acetate kinase pathway, acetyl-CoA => acetate (module M00579, complete in this genome)
(1) Acetyl-CoA <=> Acetyl phosphate. Acetyl-CoA + Orthophosphate <=> CoA + Acetyl phosphate (R00230, EC 2.3.1.8). Catalysed by phosphate acetyltransferase: pta (BRM3_01335).
(2) Acetyl phosphate <=> Acetate. ATP + Acetate <=> ADP + Acetyl phosphate (R00315, EC 2.7.2.1). Catalysed by acetate kinase: BRM3_01340.

## Proline degradation, proline => glutamate (module M00970, complete in this genome)
(1) L-Proline <=> (S)-1-Pyrroline-5-carboxylate. L-Proline + Quinone <=> (S)-1-Pyrroline-5-carboxylate + Hydroquinone (R01253, EC 1.5.5.2). Catalysed by RHH-type transcriptional regulator, proline utilization regulon repressor / proline dehydrogenase / delta 1-pyrroline-5-carboxylate dehydrogenase: BRM3_11035.
(2) (S)-1-Pyrroline-5-carboxylate <=> L-Glutamate 5-semialdehyde. L-Glutamate 5-semialdehyde <=> (S)-1-Pyrroline-5-carboxylate + H2O (R03314). Non-enzymatic.
(3) L-Glutamate 5-semialdehyde <=> L-Glutamate. L-Glutamate 5-semialdehyde + NADP+ + H2O <=> L-Glutamate + NADPH + H+ (R13148, EC 1.2.1.88). Catalysed by RHH-type transcriptional regulator, proline utilization regulon repressor / proline dehydrogenase / delta 1-pyrroline-5-carboxylate dehydrogenase: BRM3_11035.

## UDP-Galf biosynthesis, UDP-Glc => UDP-Galf (module M01004, complete in this genome)
(1) UDP-glucose <=> UDP-alpha-D-galactose (R00291, EC 5.1.3.2). Catalysed by UDP-glucose 4-epimerase: galE (BRM3_06980).
(2) UDP-alpha-D-galactose <=> UDP-alpha-D-galactofuranose (R00505, EC 5.4.99.9). Catalysed by UDP-galactopyranose mutase: glf (BRM3_08550).

## Pentose phosphate pathway (Pentose phosphate cycle) (module M00004, partly present)
(1) beta-D-Glucose 6-phosphate <=> D-Glucono-1,5-lactone 6-phosphate. beta-D-Glucose 6-phosphate + NADP+ <=> D-Glucono-1,5-lactone 6-phosphate + NADPH + H+ (R02736, EC 1.1.1.363, 1.1.1.49). Catalysed by glucose-6-phosphate 1-dehydrogenase: zwf (BRM3_12405). Alternatively: beta-D-Glucose 6-phosphate + NAD+ <=> D-Glucono-1,5-lactone 6-phosphate + NADH + H+ (R10907, EC 1.1.1.363). Catalysed by glucose-6-phosphate 1-dehydrogenase: zwf.
(2) D-Glucono-1,5-lactone 6-phosphate <=> 6-Phospho-D-gluconate. Reaction R02035. No gene is listed for this step.
(3) 6-Phospho-D-gluconate <=> D-Ribulose 5-phosphate. 6-Phospho-D-gluconate + NADP+ <=> D-Ribulose 5-phosphate + CO2 + NADPH + H+ (R01528, EC 1.1.1.44). Catalysed by 6-phosphogluconate dehydrogenase: gndA (BRM3_01695). Alternatively: 6-Phospho-D-gluconate + NAD+ <=> D-Ribulose 5-phosphate + CO2 + NADH + H+ (R10221, EC 1.1.1.343). Catalysed by 6-phosphogluconate dehydrogenase: gndA.
(4) D-Ribulose 5-phosphate <=> D-Xylulose 5-phosphate. Reaction R01529 (rpe), as in step 4 of module M00007.
(5) From the product of step 3: D-Ribulose 5-phosphate <=> D-Ribose 5-phosphate. Reaction R01056 (BRM3_14380), as in step 5 of module M00007.
(6) D-Ribose 5-phosphate + D-Xylulose 5-phosphate <=> Sedoheptulose 7-phosphate + D-Glyceraldehyde 3-phosphate. Reaction R01641 (tkt), as in step 3 of module M00007.
(7) Sedoheptulose 7-phosphate + D-Glyceraldehyde 3-phosphate <=> D-Erythrose 4-phosphate + D-Fructose 6-phosphate. Reaction R08575 (tal), as in step 2 of module M00007.
(8) D-Erythrose 4-phosphate + D-Xylulose 5-phosphate <=> D-Fructose 6-phosphate + D-Glyceraldehyde 3-phosphate. Reaction R01067 (tkt), as in step 1 of module M00007.
(9) D-Fructose 6-phosphate <=> alpha-D-Glucose 6-phosphate. Reaction R13199 (pgi), as in step 2 of module M00001.
(10) alpha-D-Glucose 6-phosphate <=> beta-D-Glucose 6-phosphate (R02739, EC 5.3.1.9). Catalysed by glucose-6-phosphate isomerase: pgi.

## Reductive pentose phosphate cycle (Calvin cycle) (module M00165, partly present)
(1) CO2 + D-Ribulose 1,5-bisphosphate <=> 3-Phospho-D-glycerate. Reaction R00024. No gene is listed for this step.
(2) 3-Phospho-D-glycerate <=> 3-Phospho-D-glyceroyl phosphate. Reaction R01512 (BRM3_12425), as in step 7 of module M00001.
(3) 3-Phospho-D-glyceroyl phosphate <=> D-Glyceraldehyde 3-phosphate. Reaction R01061 (gap), as in step 6 of module M00001.
(4) D-Glyceraldehyde 3-phosphate <=> Glycerone phosphate. Reaction R01015 (tpiA), as in step 5 of module M00001.
(5) D-Glyceraldehyde 3-phosphate + Glycerone phosphate <=> D-Fructose 1,6-bisphosphate. Reaction R01068 (BRM3_03890, fbaA), as in step 4 of module M00001.
(6) D-Fructose 1,6-bisphosphate <=> D-Fructose 6-phosphate. D-Fructose 1,6-bisphosphate + H2O <=> D-Fructose 6-phosphate + Orthophosphate (R00762, EC 3.1.3.11). Catalysed by fructose-1,6-bisphosphatase II: glpX (BRM3_03775).
(7) D-Fructose 6-phosphate + D-Glyceraldehyde 3-phosphate <=> D-Erythrose 4-phosphate + D-Xylulose 5-phosphate. Reaction R01067 (tkt), as in step 1 of module M00007.
(8) D-Erythrose 4-phosphate + Glycerone phosphate <=> Sedoheptulose 1,7-bisphosphate. Sedoheptulose 1,7-bisphosphate <=> Glycerone phosphate + D-Erythrose 4-phosphate (R01829, EC 4.1.2.13). Catalysed by fructose-bisphosphate aldolase, class II: BRM3_03890, fbaA.
(9) From the product of step 7: D-Erythrose 4-phosphate + D-Fructose 6-phosphate <=> Sedoheptulose 7-phosphate + D-Glyceraldehyde 3-phosphate. Reaction R08575 (tal), as in step 2 of module M00007.
(10) From the product of step 8: Sedoheptulose 1,7-bisphosphate <=> Sedoheptulose 7-phosphate. Reaction R01845. No gene is listed for this step.
(11) Sedoheptulose 7-phosphate + D-Glyceraldehyde 3-phosphate <=> D-Ribose 5-phosphate + D-Xylulose 5-phosphate. Reaction R01641 (tkt), as in step 3 of module M00007.
(12) D-Ribose 5-phosphate <=> D-Ribulose 5-phosphate. Reaction R01056 (BRM3_14380), as in step 5 of module M00007.
(13) From the product of step 11: D-Xylulose 5-phosphate <=> D-Ribulose 5-phosphate. Reaction R01529 (rpe), as in step 4 of module M00007.
(14) D-Ribulose 5-phosphate <=> D-Ribulose 1,5-bisphosphate. Reaction R01523. No gene is listed for this step.

## De novo purine biosynthesis, PRPP + glutamine => IMP (module M00048, partly present)
(1) 5-Phospho-alpha-D-ribose 1-diphosphate + L-Glutamine <=> 5-Phosphoribosylamine. 5-Phosphoribosylamine + Diphosphate + L-Glutamate <=> L-Glutamine + 5-Phospho-alpha-D-ribose 1-diphosphate + H2O (R01072, EC 2.4.2.14). Catalysed by amidophosphoribosyltransferase: purF (BRM3_01195).
(2) 5-Phosphoribosylamine <=> 5'-Phosphoribosylglycinamide. ATP + 5-Phosphoribosylamine + Glycine <=> ADP + Orthophosphate + 5'-Phosphoribosylglycinamide (R04144, EC 6.3.4.13). Catalysed by phosphoribosylamine---glycine ligase: purD (BRM3_00460).
(3) 5'-Phosphoribosylglycinamide <=> 5'-Phosphoribosyl-N-formylglycinamide. 10-Formyltetrahydrofolate + 5'-Phosphoribosylglycinamide <=> Tetrahydrofolate + 5'-Phosphoribosyl-N-formylglycinamide (R04325, EC 2.1.2.2). Catalysed by phosphoribosylglycinamide formyltransferase 1: purN (BRM3_00890).
(4) 5'-Phosphoribosyl-N-formylglycinamide <=> 2-(Formamido)-N1-(5'-phosphoribosyl)acetamidine. ATP + 5'-Phosphoribosyl-N-formylglycinamide + L-Glutamine + H2O <=> ADP + Orthophosphate + 2-(Formamido)-N1-(5'-phosphoribosyl)acetamidine + L-Glutamate (R04463, EC 6.3.5.3). Catalysed by phosphoribosylformylglycinamidine synthase subunit PurS: purS (BRM3_00500); phosphoribosylformylglycinamidine synthase subunit PurQ / glutaminase: purQ (BRM3_00505); phosphoribosylformylglycinamidine synthase subunit PurL: purL (BRM3_00555).
(5) 2-(Formamido)-N1-(5'-phosphoribosyl)acetamidine <=> Aminoimidazole ribotide. ATP + 2-(Formamido)-N1-(5'-phosphoribosyl)acetamidine <=> ADP + Orthophosphate + Aminoimidazole ribotide (R04208, EC 6.3.3.1). Catalysed by phosphoribosylformylglycinamidine cyclo-ligase: purM (BRM3_01190).
(6) Aminoimidazole ribotide <=> 5-Carboxyamino-1-(5-phospho-D-ribosyl)imidazole. ATP + Aminoimidazole ribotide + HCO3- <=> ADP + Orthophosphate + 5-Carboxyamino-1-(5-phospho-D-ribosyl)imidazole (R07404, EC 6.3.4.18). Catalysed by 5-(carboxyamino)imidazole ribonucleotide synthase: BRM3_08455.
(7) 5-Carboxyamino-1-(5-phospho-D-ribosyl)imidazole <=> 1-(5-Phospho-D-ribosyl)-5-amino-4-imidazolecarboxylate. Reaction R07405. No gene is listed for this step.
(8) 1-(5-Phospho-D-ribosyl)-5-amino-4-imidazolecarboxylate <=> 1-(5'-Phosphoribosyl)-5-amino-4-(N-succinocarboxamide)-imidazole. ATP + 1-(5-Phospho-D-ribosyl)-5-amino-4-imidazolecarboxylate + L-Aspartate <=> ADP + Orthophosphate + 1-(5'-Phosphoribosyl)-5-amino-4-(N-succinocarboxamide)-imidazole (R04591, EC 6.3.2.6). Catalysed by phosphoribosylaminoimidazole-succinocarboxamide synthase: BRM3_00465.
(9) 1-(5'-Phosphoribosyl)-5-amino-4-(N-succinocarboxamide)-imidazole <=> 1-(5'-Phosphoribosyl)-5-amino-4-imidazolecarboxamide. 1-(5'-Phosphoribosyl)-5-amino-4-(N-succinocarboxamide)-imidazole <=> Fumarate + 1-(5'-Phosphoribosyl)-5-amino-4-imidazolecarboxamide (R04559, EC 4.3.2.2). Catalysed by adenylosuccinate lyase: purB.
(10) 1-(5'-Phosphoribosyl)-5-amino-4-imidazolecarboxamide <=> 1-(5'-Phosphoribosyl)-5-formamido-4-imidazolecarboxamide. 10-Formyltetrahydrofolate + 1-(5'-Phosphoribosyl)-5-amino-4-imidazolecarboxamide <=> Tetrahydrofolate + 1-(5'-Phosphoribosyl)-5-formamido-4-imidazolecarboxamide (R04560, EC 2.1.2.3). Catalysed by phosphoribosylaminoimidazolecarboxamide formyltransferase / IMP cyclohydrolase: purH (BRM3_00885).
(11) 1-(5'-Phosphoribosyl)-5-formamido-4-imidazolecarboxamide <=> IMP. IMP + H2O <=> 1-(5'-Phosphoribosyl)-5-formamido-4-imidazolecarboxamide (R01127, EC 3.5.4.10). Catalysed by phosphoribosylaminoimidazolecarboxamide formyltransferase / IMP cyclohydrolase: purH.

## Reductive citrate cycle (Arnon-Buchanan cycle) (module M00173, partly present)
(1) Acetyl-CoA <=> Pyruvate. Reaction R01196 or R10866. No gene is listed for this step.
(2) Pyruvate <=> Phosphoenolpyruvate. ATP + Pyruvate + H2O <=> AMP + Phosphoenolpyruvate + Orthophosphate (R00199, EC 2.7.9.2). Catalysed by pyruvate, water dikinase: ppsA (BRM3_04550). Alternatively: ATP + Pyruvate + Orthophosphate <=> AMP + Phosphoenolpyruvate + Diphosphate (R00206, EC 2.7.9.1). Catalysed by pyruvate, orthophosphate dikinase: ppdK (BRM3_06255).
(3) Phosphoenolpyruvate <=> Oxaloacetate. Orthophosphate + Oxaloacetate <=> H2O + Phosphoenolpyruvate + CO2 (R00345, EC 4.1.1.31). Catalysed by phosphoenolpyruvate carboxylase: ppc (BRM3_05555).
(4) Oxaloacetate <=> (S)-Malate. Reaction R00342. No gene is listed for this step.
(5) (S)-Malate <=> Fumarate. Reaction R01082 (BRM3_00330), as in step 9 of module M00009.
(6) Fumarate <=> Succinate. Reaction R02164 (sdhA, BRM3_08315, sdhC, BRM3_08325), as in step 8 of module M00009.
(7) Succinate <=> Succinyl-CoA. Reaction R00405 (sucD, sucC), as in step 7 of module M00009.
(8) Succinyl-CoA <=> 2-Oxoglutarate. Reaction R01197. No gene is listed for this step.
(9) 2-Oxoglutarate <=> Isocitrate. Reaction R00267 (BRM3_14785), as in step 3 of module M00009.
(10) Isocitrate <=> cis-Aconitate. Reaction R01900 (BRM3_12785), as in step 2 of module M00009.
(11) cis-Aconitate <=> Citrate. Reaction R01325 (BRM3_12785), as in step 2 of module M00009.
(12) Citrate <=> (3S)-Citryl-CoA. Reaction R01322. No gene is listed for this step.
(13) (3S)-Citryl-CoA <=> Oxaloacetate + Acetyl-CoA. Reaction R00354. No gene is listed for this step.

## Methionine biosynthesis, aspartate => homoserine => methionine (module M00017, partly present)
(1) L-Aspartate <=> 4-Phospho-L-aspartate. Reaction R00480 (BRM3_02325), as in step 1 of module M00016.
(2) 4-Phospho-L-aspartate <=> L-Aspartate 4-semialdehyde. Reaction R02291 (BRM3_02320), as in step 2 of module M00016.
(3) L-Aspartate 4-semialdehyde <=> L-Homoserine. Reaction R01773 (BRM3_09985), as in step 3 of module M00018. Alternatively: Reaction R01775 (BRM3_09985), as in step 3 of module M00018.
(4) L-Homoserine <=> O-Succinyl-L-homoserine. Succinyl-CoA + L-Homoserine <=> CoA + O-Succinyl-L-homoserine (R01777, EC 2.3.1.46). Catalysed by homoserine O-acetyltransferase/O-succinyltransferase: BRM3_12905.
(5) O-Succinyl-L-homoserine <=> L-Cystathionine. Reaction R03260. No gene is listed for this step.
(6) From the product of step 3: L-Homoserine <=> O-Phospho-L-homoserine. Reaction R01771 (thrB), as in step 4 of module M00018.
(7) O-Phospho-L-homoserine <=> L-Cystathionine. Reaction R13363. No gene is listed for this step.
(8) L-Cystathionine <=> L-Homocysteine. L-Cystathionine + H2O <=> L-Homocysteine + Ammonia + Pyruvate (R01286, EC 4.4.1.13). Catalysed by cysteine-S-conjugate beta-lyase: BRM3_01630.
(9) L-Homocysteine <=> L-Methionine. 5-Methyltetrahydropteroyltri-L-glutamate + L-Homocysteine <=> Tetrahydropteroyltri-L-glutamate + L-Methionine (R04405, EC 2.1.1.14). Catalysed by 5-methyltetrahydropteroyltriglutamate--homocysteine methyltransferase: metE (BRM3_03025).

## Heme biosynthesis, plants and bacteria, glutamate => heme (module M00121, partly present)
(1) L-Glutamate <=> L-Glutamyl-tRNA(Glu). tRNA(Glu) + L-Glutamate + ATP <=> L-Glutamyl-tRNA(Glu) + Diphosphate + AMP (R05578, EC 6.1.1.17). Catalysed by glutamyl-tRNA synthetase: gluQRS (BRM3_03715), gltX (BRM3_10525).
(2) L-Glutamyl-tRNA(Glu) <=> (S)-4-Amino-5-oxopentanoate. Reaction R04109. No gene is listed for this step.
(3) (S)-4-Amino-5-oxopentanoate <=> 5-Aminolevulinate. 5-Aminolevulinate <=> (S)-4-Amino-5-oxopentanoate (R02272, EC 5.4.3.8). Catalysed by glutamate-1-semialdehyde 2,1-aminomutase: hemL (BRM3_05710).
(4) 5-Aminolevulinate <=> Porphobilinogen. 2 5-Aminolevulinate <=> Porphobilinogen + 2 H2O (R00036, EC 4.2.1.24). Catalysed by porphobilinogen synthase: hemB (BRM3_05715).
(5) Porphobilinogen <=> Hydroxymethylbilane. 4 Porphobilinogen + H2O <=> Hydroxymethylbilane + 4 Ammonia (R00084, EC 2.5.1.61). Catalysed by hydroxymethylbilane synthase: hemC (BRM3_05725).
(6) Hydroxymethylbilane <=> Uroporphyrinogen III. Hydroxymethylbilane <=> Uroporphyrinogen III + H2O (R03165, EC 4.2.1.75). Catalysed by uroporphyrinogen-III synthase: BRM3_13535.
(7) Uroporphyrinogen III <=> Coproporphyrinogen III. Uroporphyrinogen III <=> Coproporphyrinogen III + 4 CO2 (R03197, EC 4.1.1.37). Catalysed by uroporphyrinogen decarboxylase: hemE (BRM3_05745).
(8) Coproporphyrinogen III <=> Protoporphyrinogen IX. Reaction R03220 or R06895. No gene is listed for this step.
(9) Protoporphyrinogen IX <=> Protoporphyrin. Reaction R03222 or R09489 or R12605. No gene is listed for this step.
(10) Protoporphyrin <=> Heme. Protoporphyrin + Fe2+ <=> Heme + 2 H+ (R00310, EC 4.98.1.1). Catalysed by protoporphyrin/coproporphyrin ferrochelatase: BRM3_05730.

## Shikimate pathway, phosphoenolpyruvate + erythrose-4P => chorismate (module M00022, partly present)
(1) Phosphoenolpyruvate + D-Erythrose 4-phosphate <=> 2-Dehydro-3-deoxy-D-arabino-heptonate 7-phosphate. Phosphoenolpyruvate + D-Erythrose 4-phosphate + H2O <=> 2-Dehydro-3-deoxy-D-arabino-heptonate 7-phosphate + Orthophosphate (R01826, EC 2.5.1.54). Catalysed by 3-deoxy-7-phosphoheptulonate synthase: BRM3_12930.
(2) 2-Dehydro-3-deoxy-D-arabino-heptonate 7-phosphate <=> 3-Dehydroquinate. 2-Dehydro-3-deoxy-D-arabino-heptonate 7-phosphate <=> 3-Dehydroquinate + Orthophosphate (R03083, EC 4.2.3.4). Catalysed by 3-dehydroquinate synthase: aroB (BRM3_12515).
(3) 3-Dehydroquinate <=> 3-Dehydroshikimate. 3-Dehydroquinate <=> 3-Dehydroshikimate + H2O (R03084, EC 4.2.1.10). Catalysed by 3-dehydroquinate dehydratase I: aroD (BRM3_12505).
(4) 3-Dehydroshikimate <=> Shikimate. Reaction R02413. No gene is listed for this step.
(5) Shikimate <=> Shikimate 3-phosphate. ATP + Shikimate <=> ADP + Shikimate 3-phosphate (R02412, EC 2.7.1.71). Catalysed by shikimate kinase: BRM3_12520.
(6) Shikimate 3-phosphate <=> 5-O-(1-Carboxyvinyl)-3-phosphoshikimate. Phosphoenolpyruvate + Shikimate 3-phosphate <=> Orthophosphate + 5-O-(1-Carboxyvinyl)-3-phosphoshikimate (R03460, EC 2.5.1.19). Catalysed by 3-phosphoshikimate 1-carboxyvinyltransferase: aroA (BRM3_09880).
(7) 5-O-(1-Carboxyvinyl)-3-phosphoshikimate <=> Chorismate. 5-O-(1-Carboxyvinyl)-3-phosphoshikimate <=> Chorismate + Orthophosphate (R01714, EC 4.2.3.5). Catalysed by chorismate synthase: aroC (BRM3_12525).

## Tryptophan biosynthesis, chorismate => tryptophan (module M00023, partly present)
(1) Chorismate <=> Anthranilate. Chorismate + Ammonia <=> Anthranilate + Pyruvate + H2O (R00985, EC 4.1.3.27). Catalysed by anthranilate synthase component II: BRM3_04140. Alternatively: Chorismate + L-Glutamine <=> Anthranilate + Pyruvate + L-Glutamate (R00986, EC 4.1.3.27). Catalysed by anthranilate synthase component II: BRM3_04140.
(2) Anthranilate <=> N-(5-Phospho-D-ribosyl)anthranilate. N-(5-Phospho-D-ribosyl)anthranilate + Diphosphate <=> Anthranilate + 5-Phospho-alpha-D-ribose 1-diphosphate (R01073, EC 2.4.2.18). Catalysed by anthranilate phosphoribosyltransferase: trpD (BRM3_12970).
(3) N-(5-Phospho-D-ribosyl)anthranilate <=> 1-(2-Carboxyphenylamino)-1-deoxy-D-ribulose 5-phosphate (R03509, EC 5.3.1.24). Catalysed by phosphoribosyl isomerase A: priA.
(4) 1-(2-Carboxyphenylamino)-1-deoxy-D-ribulose 5-phosphate <=> Indoleglycerol phosphate. 1-(2-Carboxyphenylamino)-1-deoxy-D-ribulose 5-phosphate <=> Indoleglycerol phosphate + CO2 + H2O (R03508, EC 4.1.1.48). Catalysed by indole-3-glycerol phosphate synthase: trpC (BRM3_12605).
(5) Indoleglycerol phosphate <=> L-Tryptophan. L-Serine + Indoleglycerol phosphate <=> L-Tryptophan + D-Glyceraldehyde 3-phosphate + H2O (R02722, EC 4.2.1.20). Catalysed by tryptophan synthase alpha chain: trpA (BRM3_12595); tryptophan synthase beta chain: trpB (BRM3_12600).

## De novo pyrimidine biosynthesis, glutamine (+ PRPP) => UMP (module M00051, partly present)
(1) L-Glutamine <=> Carbamoyl phosphate. 2 ATP + L-Glutamine + HCO3- + H2O <=> 2 ADP + Orthophosphate + L-Glutamate + Carbamoyl phosphate (R00575, EC 6.3.5.5). Catalysed by carbamoyl-phosphate synthase large subunit: carB (BRM3_12660); carbamoyl-phosphate synthase small subunit: carA (BRM3_12665).
(2) Carbamoyl phosphate <=> N-Carbamoyl-L-aspartate. Carbamoyl phosphate + L-Aspartate <=> Orthophosphate + N-Carbamoyl-L-aspartate (R01397, EC 2.1.3.2). Catalysed by aspartate carbamoyltransferase catalytic subunit: BRM3_12680.
(3) N-Carbamoyl-L-aspartate <=> (S)-Dihydroorotate. (S)-Dihydroorotate + H2O <=> N-Carbamoyl-L-aspartate (R01993, EC 3.5.2.3). Catalysed by dihydroorotase: BRM3_12675.
(4) (S)-Dihydroorotate <=> Orotate. (S)-Dihydroorotate + Quinone <=> Orotate + Hydroquinone (R01868, EC 1.3.5.2). Catalysed by dihydroorotate dehydrogenase: BRM3_11765.
(5) Orotate + 5-Phospho-alpha-D-ribose 1-diphosphate <=> Orotidine 5'-phosphate. Orotidine 5'-phosphate + Diphosphate <=> Orotate + 5-Phospho-alpha-D-ribose 1-diphosphate (R01870, EC 2.4.2.10). Catalysed by orotate phosphoribosyltransferase: BRM3_06130.
(6) Orotidine 5'-phosphate <=> UMP. Orotidine 5'-phosphate <=> UMP + CO2 (R00965, EC 4.1.1.23). Catalysed by orotidine-5'-phosphate decarboxylase: pyrF (BRM3_12655).

## Trehalose biosynthesis, D-glucose-1P => trehalose (module M00565, partly present)
(1) D-Glucose 1-phosphate <=> ADP-glucose. ATP + D-Glucose 1-phosphate <=> Diphosphate + ADP-glucose (R00948, EC 2.7.7.27). Catalysed by glucose-1-phosphate adenylyltransferase: glgC (BRM3_12050).
(2) ADP-glucose <=> Amylose. Reaction R02421. No gene is listed for this step.
(3) Amylose <=> Starch (R02110, EC 2.4.1.18). Catalysed by 1,4-alpha-glucan branching enzyme: glgB (BRM3_10110).
(4) Starch <=> Maltodextrin. Starch + n H2O <=> (n+1) Maltodextrin (R11261, EC 3.2.1.68). Catalysed by isoamylase: glgX (BRM3_10120), glgX (BRM3_13185).
(5) Maltodextrin <=> 1-alpha-D-[(1->4)-alpha-D-Glucosyl](n-1)-alpha-D-glucopyranoside (R01824, EC 5.4.99.15). Catalysed by (1->4)-alpha-D-glucan 1-alpha-D-glucosylmutase: treY (BRM3_13190).
(6) 1-alpha-D-[(1->4)-alpha-D-Glucosyl](n-1)-alpha-D-glucopyranoside <=> alpha,alpha-Trehalose. 1-alpha-D-[(1->4)-alpha-D-Glucosyl](n-1)-alpha-D-glucopyranoside + H2O <=> alpha,alpha-Trehalose + Maltodextrin (R11256, EC 3.2.1.141). Catalysed by maltooligosyltrehalose trehalohydrolase: treZ (BRM3_13195).

## Pyrimidine deoxyribonucleotide biosynthesis, UDP => dTTP (module M00938, partly present)
(1) UDP <=> dUDP. Reaction R02018 (nrdE, nrdF), as in step 7 of module M00053.
(2) dUDP <=> dUTP. Reaction R02331 (ndk), as in step 8 of module M00053.
(3) dUTP <=> dUMP. dUTP + H2O <=> dUMP + Diphosphate (R02100, EC 3.6.1.23). Catalysed by dUTP diphosphatase: dut (BRM3_12825).
(4) dUMP <=> dTMP. 5,10-Methylenetetrahydrofolate + dUMP + NADPH + H+ <=> Tetrahydrofolate + dTMP + NADP+ (R06613, EC 2.1.1.148). Catalysed by thymidylate synthase (FAD): thyX (BRM3_07685).
(5) dTMP <=> dTDP. Reaction R02094. No gene is listed for this step.
(6) dTDP <=> dTTP. ATP + dTDP <=> ADP + dTTP (R02093, EC 2.7.4.6). Catalysed by nucleoside-diphosphate kinase: ndk.

## Pantothenate biosynthesis, valine/L-aspartate => pantothenate (module M00119, partly present)
(1) L-Valine <=> 3-Methyl-2-oxobutanoic acid. Reaction R01214 (BRM3_10375), as in step 5 of module M00019.
(2) 3-Methyl-2-oxobutanoic acid <=> 2-Dehydropantoate. 5,10-Methylenetetrahydrofolate + 3-Methyl-2-oxobutanoic acid + H2O <=> Tetrahydrofolate + 2-Dehydropantoate (R01226, EC 2.1.2.11). Catalysed by 3-methyl-2-oxobutanoate hydroxymethyltransferase: panB (BRM3_11675).
(3) 2-Dehydropantoate <=> (R)-Pantoate. Reaction R02472. No gene is listed for this step.
(4) New starting compound: L-Aspartate <=> beta-Alanine. L-Aspartate <=> beta-Alanine + CO2 (R00489, EC 4.1.1.11, 4.1.1.15). Catalysed by aspartate 1-decarboxylase: BRM3_14000; glutamate decarboxylase: BRM3_11515.
(5) (R)-Pantoate + beta-Alanine <=> Pantothenate. ATP + (R)-Pantoate + beta-Alanine <=> AMP + Diphosphate + Pantothenate (R02473, EC 6.3.2.1). Catalysed by pantoate--beta-alanine ligase: panC (BRM3_13845).

## Fatty acid biosynthesis, initiation (module M00082, partly present)
(1) Acetyl-CoA <=> Malonyl-CoA. ATP + Acetyl-CoA + HCO3- <=> ADP + Orthophosphate + Malonyl-CoA (R00742, EC 6.4.1.2). Catalysed by acetyl-CoA/propionyl-CoA/long-chain acyl-CoA carboxylase, biotin carboxylase, biotin carboxyl carrier protein: BRM3_08405.
(2) Malonyl-CoA <=> Malonyl-[acyl-carrier protein]. Malonyl-CoA + Acyl-carrier protein <=> CoA + Malonyl-[acyl-carrier protein] (R01626, EC 2.3.1.39). Catalysed by [acyl-carrier-protein] S-malonyltransferase: BRM3_11360.
(3) From the substrate of step 1: Acetyl-CoA <=> Acetyl-[acyl-carrier protein]. Reaction R01624. No gene is listed for this step.
(4) Acetyl-[acyl-carrier protein] + Malonyl-[acyl-carrier protein] <=> Acetoacetyl-[acp]. Acetyl-[acyl-carrier protein] + Malonyl-[acyl-carrier protein] <=> Acetoacetyl-[acp] + CO2 + Acyl-carrier protein (R04355, EC 2.3.1.179). Catalysed by 3-oxoacyl-[acyl-carrier-protein] synthase II: BRM3_11345.
* Alternative to steps 3-4: Acetyl-CoA + Malonyl-[acyl-carrier protein] <=> Acetoacetyl-[acp]. Acetyl-CoA + Malonyl-[acyl-carrier protein] <=> Acetoacetyl-[acp] + CoA + CO2 (R10707, EC 2.3.1.180). Catalysed by 3-oxoacyl-[acyl-carrier-protein] synthase III: BRM3_11355.

## Molybdenum cofactor biosynthesis, GTP => molybdenum cofactor (module M00880, partly present)
(1) GTP <=> (8S)-3',8-Cyclo-7,8-dihydroguanosine 5'-triphosphate. GTP + S-Adenosyl-L-methionine + Reduced acceptor <=> (8S)-3',8-Cyclo-7,8-dihydroguanosine 5'-triphosphate + 5'-Deoxyadenosine + L-Methionine + Acceptor (R09394, EC 4.1.99.22). Catalysed by GTP 3',8-cyclase: moaA (BRM3_01480).
(2) (8S)-3',8-Cyclo-7,8-dihydroguanosine 5'-triphosphate <=> Precursor Z. (8S)-3',8-Cyclo-7,8-dihydroguanosine 5'-triphosphate + H2O <=> Precursor Z + Diphosphate (R11372, EC 4.6.1.17). Catalysed by cyclic pyranopterin monophosphate synthase: moaC (BRM3_01470).
(3) Precursor Z <=> Molybdopterin. Precursor Z + 2 Thiocarboxy-[sulfur-carrier protein] <=> Molybdopterin + 2 Sulfur-carrier protein (R09395, EC 2.8.1.12). Catalysed by molybdopterin synthase catalytic subunit: BRM3_01460.
(4) Molybdopterin <=> Adenylated molybdopterin. Reaction R09726. No gene is listed for this step.
(5) Adenylated molybdopterin <=> Molybdoenzyme molybdenum cofactor. Adenylated molybdopterin + Molybdate <=> Molybdoenzyme molybdenum cofactor + AMP + H2O (R09735, EC 2.10.1.1). Catalysed by molybdopterin molybdotransferase: BRM3_01475, BRM3_01525.

## Adenine ribonucleotide degradation, AMP => Urate (module M00958, partly present)
(1) AMP <=> IMP. Reaction R00181. No gene is listed for this step.
(2) IMP <=> Inosine. IMP + H2O <=> Inosine + Orthophosphate (R01126, EC 3.1.3.5). Catalysed by 5'-nucleotidase: BRM3_12530.
(3) From the substrate of step 1: AMP <=> Adenosine. AMP + H2O <=> Adenosine + Orthophosphate (R00183, EC 3.1.3.5). Catalysed by 5'-nucleotidase: BRM3_12530.
(4) Adenosine <=> Inosine. Adenosine + H2O <=> Inosine + Ammonia (R01560, EC 3.5.4.4). Catalysed by adenosine deaminase: BRM3_00840; purine-nucleoside/S-methyl-5'-thioadenosine phosphorylase / adenosine deaminase: pgeF (BRM3_07885).
(5) Inosine <=> Hypoxanthine. Inosine + Orthophosphate <=> Hypoxanthine + alpha-D-Ribose 1-phosphate (R01863, EC 2.4.2.1). Catalysed by purine-nucleoside phosphorylase: BRM3_08395; purine-nucleoside phosphorylase: deoD (BRM3_14075); purine-nucleoside/S-methyl-5'-thioadenosine phosphorylase / adenosine deaminase: pgeF.
(6) Hypoxanthine <=> Xanthine. Reaction R01768 or R01769. No gene is listed for this step.
(7) Xanthine <=> Urate. Reaction R02103 or R02107. No gene is listed for this step.

## Phenylalanine biosynthesis, chorismate => phenylpyruvate => phenylalanine (module M00024, partly present)
(1) Chorismate <=> Prephenate (R01715, EC 5.4.99.5). Catalysed by chorismate mutase: BRM3_07175.
(2) Prephenate <=> Phenylpyruvate. Prephenate <=> Phenylpyruvate + H2O + CO2 (R01373, EC 4.2.1.51). Catalysed by prephenate dehydratase: pheA (BRM3_05415).
(3) Phenylpyruvate <=> L-Phenylalanine. L-Phenylalanine + 2-Oxoglutarate <=> Phenylpyruvate + L-Glutamate (R00694, EC 2.6.1.1, 2.6.1.9). Catalysed by aspartate aminotransferase: BRM3_00835; histidinol-phosphate aminotransferase: BRM3_06280, BRM3_07940.

## Tyrosine biosynthesis, chorismate => HPP => tyrosine (module M00025, partly present)
(1) Chorismate <=> Prephenate. Reaction R01715 (BRM3_07175), as in step 1 of module M00024.
(2) Prephenate <=> 3-(4-Hydroxyphenyl)pyruvate. Prephenate + NAD+ <=> 3-(4-Hydroxyphenyl)pyruvate + CO2 + NADH + H+ (R01728, EC 1.3.1.12). Catalysed by prephenate dehydrogenase: BRM3_12370.
(3) 3-(4-Hydroxyphenyl)pyruvate <=> L-Tyrosine. L-Tyrosine + 2-Oxoglutarate <=> 3-(4-Hydroxyphenyl)pyruvate + L-Glutamate (R00734, EC 2.6.1.1, 2.6.1.9). Catalysed by aspartate aminotransferase: BRM3_00835; histidinol-phosphate aminotransferase: BRM3_06280, BRM3_07940.

## GABA (gamma-Aminobutyrate) shunt (module M00027, partly present)
(1) L-Glutamate <=> 4-Aminobutanoate. L-Glutamate <=> 4-Aminobutanoate + CO2 (R00261, EC 4.1.1.15). Catalysed by glutamate decarboxylase: BRM3_11515.
(2) 4-Aminobutanoate <=> Succinate semialdehyde. Reaction R01648 or R10178. No gene is listed for this step.
(3) Succinate semialdehyde <=> Succinate. Succinate semialdehyde + NAD+ + H2O <=> Succinate + NADH + H+ (R00713, EC 1.2.1.16). Catalysed by succinate-semialdehyde dehydrogenase / glutarate-semialdehyde dehydrogenase: BRM3_02940, BRM3_04050. Alternatively: Succinate semialdehyde + NADP+ + H2O <=> Succinate + NADPH + H+ (R00714, EC 1.2.1.16, 1.2.1.79). Catalysed by succinate-semialdehyde dehydrogenase / glutarate-semialdehyde dehydrogenase: BRM3_02940, BRM3_04050.

## Isoleucine biosynthesis, pyruvate => 2-oxobutanoate (module M00535, partly present)
(1) Pyruvate <=> (R)-2-Methylmalate. Reaction R07399. No gene is listed for this step.
(2) (R)-2-Methylmalate <=> 2-Methylmaleate. (R)-2-Methylmalate <=> 2-Methylmaleate + H2O (R03896, EC 4.2.1.35). Catalysed by 3-isopropylmalate/(R)-2-methylmalate dehydratase large subunit: leuC; 3-isopropylmalate/(R)-2-methylmalate dehydratase small subunit: leuD.
(3) 2-Methylmaleate <=> D-erythro-3-Methylmalate. 2-Methylmaleate + H2O <=> D-erythro-3-Methylmalate (R03898, EC 4.2.1.35). Catalysed by 3-isopropylmalate/(R)-2-methylmalate dehydratase large subunit: leuC; 3-isopropylmalate/(R)-2-methylmalate dehydratase small subunit: leuD.
(4) D-erythro-3-Methylmalate <=> 2-Oxobutanoate. 2-Oxobutanoate + CO2 + NADH + H+ <=> D-erythro-3-Methylmalate + NAD+ (R00994, EC 1.1.1.85). Catalysed by 3-isopropylmalate dehydrogenase: BRM3_10370.
